One subsystem of AGORA2 Staphylococcus aureus M0326, a genome-scale metabolic model of Staphylococcus aureus M0326, version 2.01: 6 reactions and 5 genes.

1. Dimethylallyltranstransferase, EC 2.5.1.1
   Dimethylallyl diphosphate + Isopentenyl diphosphate => Geranyl diphosphate + Diphosphate  (cytosol)
   Genes: unknown gene and SYE_RS09405 and unknown genes
   Rhea 22411; KEGG R01658; MetaNetX MNXR97512

2. Geranyltranstransferase, EC 2.5.1.10
   Geranyl diphosphate + Isopentenyl diphosphate => Farnesyl diphosphate + Diphosphate  (cytosol)
   Genes: SYE_RS09405 and unknown genes
   Rhea 19364; KEGG R02003; MetaNetX MNXR99634

3. farnesyl-diphosphate:farnesyl-diphosphate farnesyltransferase (4,4-diapophytoene forming)
   2 Farnesyl diphosphate => Dehydrosqualene + 2 Diphosphate  (cytosol)
   Genes: SYE_RS14670
   MetaNetX MNXR67183

4. Farnesyltranstransferase, EC 2.5.1.29
   Farnesyl diphosphate + Isopentenyl diphosphate => 2-trans,6-trans,10-trans-geranylgeranyl diphosphate(3-) + Diphosphate  (cytosol)
   Genes: SYE_RS08900 or SYE_RS08910
   MetaNetX MNXR55435

5. Farnesyltranstransferase (Trans, Trans, Cis-Geranylgeranyl Diphosphate-Generating), EC 2.5.1.-
   Farnesyl diphosphate + Isopentenyl diphosphate => Diphosphate + trans,trans,cis-Geranylgeranyl diphosphate  (cytosol)
   Genes: SYE_RS07875
   MetaNetX MNXR99666

6. (R)-Mevalonate:NADP+ Oxidoreductase (Coa Acylating), EC 1.1.1.34
   CoA + (R)-mevalonate + 2 NADP+ <=> 2 H+ + Hydroxymethylglutaryl-CoA + 2 NADPH  (cytosol)
   MetaNetX MNXR2981

Subsystem: Cholesterol metabolism